Pathway: Carbon metabolism - Brevibacterium casei
KEGG pathway bcau01200
Organism: Brevibacterium casei (Prokaryotes > Bacteria > Actinomycetota > Brevibacterium)
Projected from a reference pathway through KEGG orthologs, so not all of it need apply to this organism.
Only part of this genome's gene assignments is listed here.
Class: Pathway map

Citrate cycle, second carbon oxidation, 2-oxoglutarate => oxaloacetate (module M00011, complete in this genome)
1. 2-Oxoglutarate + Enzyme N6-(lipoyl)lysine => [Dihydrolipoyllysine-residue succinyltransferase] S-succinyldihydrolipoyllysine. 2-Oxoglutarate + Thiamin diphosphate <=> 3-Carboxy-1-hydroxypropyl-ThPP + CO2 (R00621, EC 1.2.4.2). Catalysed by multifunctional 2-oxoglutarate metabolism enzyme: I6G59_11260. Then: 3-Carboxy-1-hydroxypropyl-ThPP + Enzyme N6-(lipoyl)lysine <=> [Dihydrolipoyllysine-residue succinyltransferase] S-succinyldihydrolipoyllysine + Thiamin diphosphate (R03316, EC 1.2.4.2). Catalysed by multifunctional 2-oxoglutarate metabolism enzyme: I6G59_11260. Alternatively: 2-Oxoglutarate + Enzyme N6-(lipoyl)lysine <=> [Dihydrolipoyllysine-residue succinyltransferase] S-succinyldihydrolipoyllysine + CO2 (R01700, EC 1.2.4.2). Catalysed by multifunctional 2-oxoglutarate metabolism enzyme: I6G59_11260.
2. [Dihydrolipoyllysine-residue succinyltransferase] S-succinyldihydrolipoyllysine => Succinyl-CoA + Enzyme N6-(dihydrolipoyl)lysine. Succinyl-CoA + Enzyme N6-(dihydrolipoyl)lysine <=> CoA + [Dihydrolipoyllysine-residue succinyltransferase] S-succinyldihydrolipoyllysine (R02570, EC 2.3.1.61). Catalysed by multifunctional 2-oxoglutarate metabolism enzyme: I6G59_11260.
3. Enzyme N6-(dihydrolipoyl)lysine => Enzyme N6-(lipoyl)lysine. Enzyme N6-(dihydrolipoyl)lysine + NAD+ <=> Enzyme N6-(lipoyl)lysine + NADH + H+ (R07618, EC 1.8.1.4). Catalysed by dihydrolipoyl dehydrogenase: lpdA (I6G59_12495).
4. Succinyl-CoA <=> Succinate. ATP + Succinate + CoA <=> ADP + Orthophosphate + Succinyl-CoA (R00405, EC 6.2.1.5). Catalysed by succinyl-CoA synthetase alpha subunit: sucD (I6G59_16455); succinyl-CoA synthetase beta subunit: sucC (I6G59_16460).
5. Succinate <=> Fumarate. Quinone + Succinate <=> Hydroquinone + Fumarate (R02164, EC 1.3.5.1). Catalysed by succinate dehydrogenase flavoprotein subunit: I6G59_05840; succinate dehydrogenase cytochrome b subunit: sdhC (I6G59_16515); succinate dehydrogenase membrane anchor subunit: I6G59_16520.
6. Fumarate <=> (S)-Malate. (S)-Malate <=> Fumarate + H2O (R01082, EC 4.2.1.2). Catalysed by fumarate hydratase, class II: I6G59_10375.
7. (S)-Malate => Oxaloacetate. (S)-Malate + Quinone <=> Oxaloacetate + Hydroquinone (R00361, EC 1.1.5.4). Catalysed by malate dehydrogenase (quinone): mqo (I6G59_07295), mqo (I6G59_09565).

Glycine cleavage system (module M00621, complete in this genome)
1. Glycine + Lipoylprotein <=> [Protein]-S8-aminomethyldihydrolipoyllysine + CO2 (R03425, EC 1.4.4.2). Catalysed by glycine cleavage system P protein (glycine dehydrogenase): gcvP (I6G59_05635).
2. [Protein]-S8-aminomethyldihydrolipoyllysine + Tetrahydrofolate <=> Dihydrolipoylprotein + 5,10-Methylenetetrahydrofolate + Ammonia (R04125, EC 2.1.2.10). Catalysed by glycine cleavage system T protein (aminomethyltransferase): gcvT (I6G59_05640).
3. Dihydrolipoylprotein => Lipoylprotein. Dihydrolipoylprotein + NAD+ <=> Lipoylprotein + NADH + H+ (R03815, EC 1.8.1.4). Catalysed by dihydrolipoyl dehydrogenase: lpdA.
4. From the substrate of step 2: Glycine + Tetrahydrofolate => Ammonia + 5,10-Methylenetetrahydrofolate. Glycine + Tetrahydrofolate + NAD+ <=> 5,10-Methylenetetrahydrofolate + Ammonia + CO2 + NADH + H+ (R01221, EC 1.4.1.27). Catalysed by glycine cleavage system P protein (glycine dehydrogenase): gcvP; dihydrolipoyl dehydrogenase: lpdA; glycine cleavage system T protein (aminomethyltransferase): gcvT; glycine cleavage system H protein: gcvH (I6G59_05645), gcvH (I6G59_14290).

Cysteine biosynthesis, serine => cysteine (module M00021, complete in this genome)
1. L-Serine => O-Acetyl-L-serine. L-Serine + Acetyl-CoA <=> O-Acetyl-L-serine + CoA (R00586, EC 2.3.1.30). Catalysed by serine O-acetyltransferase: cysE (I6G59_15855).
2. O-Acetyl-L-serine + Hydrogen sulfide => L-Cysteine. O-Acetyl-L-serine + Hydrogen sulfide <=> L-Cysteine + Acetate (R00897, EC 2.5.1.47). Catalysed by cysteine synthase: cysK (I6G59_15860).

Citrate cycle, first carbon oxidation, oxaloacetate => 2-oxoglutarate (module M00010, complete in this genome)
1. Oxaloacetate + Acetyl-CoA <=> Citrate. Citrate + CoA <=> Acetyl-CoA + H2O + Oxaloacetate (R00351, EC 2.3.3.1, 2.3.3.5). Catalysed by citrate synthase: I6G59_11025; 2-methylcitrate synthase: I6G59_08280.
2. Citrate => Isocitrate. Citrate <=> cis-Aconitate + H2O (R01325, EC 4.2.1.3). Catalysed by aconitate hydratase A / 2-methylisocitrate dehydratase: acnA (I6G59_13985). Then: Isocitrate <=> cis-Aconitate + H2O (R01900, EC 4.2.1.3). Catalysed by aconitate hydratase A / 2-methylisocitrate dehydratase: acnA. Alternatively: Citrate <=> Isocitrate (R01324, EC 4.2.1.3). Catalysed by aconitate hydratase A / 2-methylisocitrate dehydratase: acnA.
3. Isocitrate => 2-Oxoglutarate. Reaction R01899 then R00268 or R00267 or R00709.

Glycolysis, core module involving three-carbon compounds (module M00002, partly present)
1. Glycerone phosphate <=> D-Glyceraldehyde 3-phosphate. D-Glyceraldehyde 3-phosphate <=> Glycerone phosphate (R01015, EC 5.3.1.1). Catalysed by triosephosphate isomerase (TIM): I6G59_05000.
2. D-Glyceraldehyde 3-phosphate <=> 3-Phospho-D-glyceroyl phosphate. Reaction R01061 or R01063.
3. 3-Phospho-D-glyceroyl phosphate <=> 3-Phospho-D-glycerate. Reaction R01512.
4. 3-Phospho-D-glycerate <=> 2-Phospho-D-glycerate. 2-Phospho-D-glycerate <=> 3-Phospho-D-glycerate (R01518, EC 5.4.2.11). Catalysed by 2,3-bisphosphoglycerate-dependent phosphoglycerate mutase: I6G59_07975.
5. 2-Phospho-D-glycerate <=> Phosphoenolpyruvate. 2-Phospho-D-glycerate <=> Phosphoenolpyruvate + H2O (R00658, EC 4.2.1.11). Catalysed by enolase 1/2/3: eno (I6G59_09375).
6. Phosphoenolpyruvate => Pyruvate. ATP + Pyruvate <=> ADP + Phosphoenolpyruvate (R00200, EC 2.7.1.40). Catalysed by pyruvate kinase: pyk (I6G59_13280).

Glyoxylate cycle (module M00012, partly present)
1. Acetyl-CoA + Oxaloacetate <=> Citrate. Reaction R00351 (I6G59_11025, I6G59_08280), as in step 1 of module M00010.
2. Citrate => cis-Aconitate. Reaction R01325 (acnA), as in step 2 of module M00010.
3. cis-Aconitate => Isocitrate. Reaction R01900 (acnA), as in step 2 of module M00010.
4. Isocitrate => Glyoxylate. Isocitrate <=> Succinate + Glyoxylate (R00479, EC 4.1.3.1). Catalysed by isocitrate/methylisocitrate lyase: aceA (I6G59_05520).
5. Acetyl-CoA + Glyoxylate <=> (S)-Malate. (S)-Malate + CoA <=> Acetyl-CoA + H2O + Glyoxylate (R00472, EC 2.3.3.9). Catalysed by malate synthase: aceB (I6G59_05525), aceB (I6G59_14970).
6. (S)-Malate <=> Oxaloacetate. Reaction R00342.

Pentose phosphate pathway, oxidative phase, glucose-6P => ribulose-5P (module M00006, partly present)
1. beta-D-Glucose 6-phosphate => D-Glucono-1,5-lactone 6-phosphate. Reaction R02736 or R10907.
2. D-Glucono-1,5-lactone 6-phosphate => 6-Phospho-D-gluconate. Reaction R02035.
3. 6-Phospho-D-gluconate => D-Ribulose 5-phosphate. 6-Phospho-D-gluconate + NADP+ <=> D-Ribulose 5-phosphate + CO2 + NADPH + H+ (R01528, EC 1.1.1.44). Catalysed by 6-phosphogluconate dehydrogenase: gndA (I6G59_17590). Alternatively: 6-Phospho-D-gluconate + NAD+ <=> D-Ribulose 5-phosphate + CO2 + NADH + H+ (R10221, EC 1.1.1.343). Catalysed by 6-phosphogluconate dehydrogenase: gndA.

Further reactions
Acetyl-CoA => Malonyl-CoA. ATP + Acetyl-CoA + HCO3- <=> ADP + Orthophosphate + Malonyl-CoA (R00742, EC 6.4.1.2). Catalysed by acetyl-CoA/propionyl-CoA/long-chain acyl-CoA carboxylase, biotin carboxylase, biotin carboxyl carrier protein: I6G59_10315, I6G59_16330.
3-Hydroxypropionyl-CoA => Propenoyl-CoA. 3-Hydroxypropionyl-CoA <=> Propenoyl-CoA + H2O (R03045, EC 4.2.1.17). Catalysed by 3-hydroxyacyl-CoA dehydrogenase / enoyl-CoA hydratase / 3-hydroxybutyryl-CoA epimerase: I6G59_07910.
Propanoyl-CoA => (S)-Methylmalonyl-CoA. ATP + Propanoyl-CoA + HCO3- <=> ADP + Orthophosphate + (S)-Methylmalonyl-CoA (R01859, EC 6.4.1.3). Catalysed by acetyl-CoA/propionyl-CoA/long-chain acyl-CoA carboxylase, biotin carboxylase, biotin carboxyl carrier protein: I6G59_10315, I6G59_16330; propionyl-CoA/long-chain acyl-CoA carboxylase carboxyl transferase subunit: I6G59_10020.
Crotonoyl-CoA <=> (S)-3-Hydroxybutanoyl-CoA. (S)-3-Hydroxybutanoyl-CoA <=> Crotonoyl-CoA + H2O (R03026, EC 4.2.1.17). Catalysed by 3-hydroxyacyl-CoA dehydrogenase / enoyl-CoA hydratase / 3-hydroxybutyryl-CoA epimerase: I6G59_07910.
(S)-3-Hydroxybutanoyl-CoA <=> Acetoacetyl-CoA. (S)-3-Hydroxybutanoyl-CoA + NAD+ <=> Acetoacetyl-CoA + NADH + H+ (R01975, EC 1.1.1.35). Catalysed by 3-hydroxyacyl-CoA dehydrogenase / enoyl-CoA hydratase / 3-hydroxybutyryl-CoA epimerase: I6G59_07910.
Acetoacetyl-CoA <=> Acetyl-CoA. 2 Acetyl-CoA <=> CoA + Acetoacetyl-CoA (R00238, EC 2.3.1.9). Catalysed by acetyl-CoA C-acetyltransferase: I6G59_07905, I6G59_11430, I6G59_12925, I6G59_14410.
D-Fructose 1,6-bisphosphate => D-Fructose 6-phosphate. D-Fructose 1,6-bisphosphate + H2O <=> D-Fructose 6-phosphate + Orthophosphate (R00762, EC 3.1.3.11). Catalysed by fructose-1,6-bisphosphatase II: glpX (I6G59_10385).
D-Erythrose 4-phosphate + D-Fructose 6-phosphate <=> Sedoheptulose 7-phosphate + D-Glyceraldehyde 3-phosphate. Sedoheptulose 7-phosphate + D-Glyceraldehyde 3-phosphate <=> D-Erythrose 4-phosphate + D-Fructose 6-phosphate (R08575, EC 2.2.1.2). Catalysed by transaldolase: tal (I6G59_13160).
D-Xylulose 5-phosphate <=> D-Ribulose 5-phosphate. D-Ribulose 5-phosphate <=> D-Xylulose 5-phosphate (R01529, EC 5.1.3.1). Catalysed by ribulose-phosphate 3-epimerase: rpe (I6G59_13370).
D-Fructose 6-phosphate => D-Fructose 1,6-bisphosphate. ATP + D-Fructose 6-phosphate <=> ADP + D-Fructose 1,6-bisphosphate (R00756, EC 2.7.1.11). Catalysed by ATP-dependent phosphofructokinase / diphosphate-dependent phosphofructokinase: I6G59_08805.
Hydrogen peroxide => Oxygen. 2 Hydrogen peroxide <=> Oxygen + 2 H2O (R00009, EC 1.11.1.6). Catalysed by catalase: I6G59_00050, I6G59_06240.
Glycine => L-Serine. 5,10-Methylenetetrahydrofolate + Glycine + H2O <=> Tetrahydrofolate + L-Serine (R00945, EC 2.1.2.1). Catalysed by glycine hydroxymethyltransferase: I6G59_02195, I6G59_04350, I6G59_09090.
Acetate => Acetyl-CoA. ATP + Acetate + CoA <=> AMP + Diphosphate + Acetyl-CoA (R00235, EC 6.2.1.1). Catalysed by acetyl-CoA synthetase: I6G59_03765, acs (I6G59_07715).
Formate + Tetrahydrofolate => 10-Formyltetrahydrofolate. Tetrahydrofolate + Formate + ATP <=> ADP + Orthophosphate + 10-Formyltetrahydrofolate (R00943, EC 6.3.4.3). Catalysed by formate--tetrahydrofolate ligase: I6G59_00095.
O-Phospho-L-serine => L-Serine. O-Phospho-L-serine + H2O <=> L-Serine + Orthophosphate (R00582, EC 3.1.3.3). Catalysed by phosphoserine phosphatase: serB (I6G59_13040).
(Z)-But-2-ene-1,2,3-tricarboxylate <=> (2S,3R)-3-Hydroxybutane-1,2,3-tricarboxylate. (2S,3R)-3-Hydroxybutane-1,2,3-tricarboxylate <=> (Z)-But-2-ene-1,2,3-tricarboxylate + H2O (R04425, EC 4.2.1.99). Catalysed by aconitate hydratase A / 2-methylisocitrate dehydratase: acnA.
Pyruvate => Acetyl-CoA. Pyruvate + CoA + NAD+ <=> Acetyl-CoA + CO2 + NADH + H+ (R00209, EC 1.2.1.104). Catalysed by dihydrolipoyl dehydrogenase: lpdA; pyruvate dehydrogenase E2 component (dihydrolipoyllysine-residue acetyltransferase): sucB (I6G59_12490).
(S)-3-Hydroxybutanoyl-CoA <=> Acetoacetyl-CoA. (S)-3-Hydroxybutanoyl-CoA + NADP+ <=> Acetoacetyl-CoA + NADPH + H+ (R01976, EC 1.1.1.157). Catalysed by 3-hydroxybutyryl-CoA dehydrogenase: I6G59_04665, I6G59_12615, I6G59_16775.
2-Oxoglutarate => Succinyl-CoA. 2-Oxoglutarate + CoA + NAD+ <=> Succinyl-CoA + CO2 + NADH + H+ (R08549, EC 1.2.1.105). Catalysed by dihydrolipoyl dehydrogenase: lpdA; multifunctional 2-oxoglutarate metabolism enzyme: I6G59_11260.
Formate => CO2. Formate + NAD+ <=> H+ + CO2 + NADH (R00519, EC 1.17.1.9). Catalysed by formate dehydrogenase major subunit: I6G59_03580, I6G59_03585; formate dehydrogenase iron-sulfur subunit: I6G59_03575.
D-Gluconic acid => 6-Phospho-D-gluconate. ATP + D-Gluconic acid <=> ADP + 6-Phospho-D-gluconate (R01737, EC 2.7.1.12). Catalysed by gluconokinase: I6G59_17595.
Formaldehyde => Formate. Formaldehyde + NAD+ + H2O <=> Formate + NADH + H+ (R00604, EC 1.2.1.46). Catalysed by glutathione-independent formaldehyde dehydrogenase: fdhA (I6G59_04760).
Formaldehyde => Formate. S-(Hydroxymethyl)glutathione + NAD+ <=> S-Formylglutathione + NADH + H+ (R06983, EC 1.1.1.284). Catalysed by S-(hydroxymethyl)glutathione dehydrogenase / alcohol dehydrogenase: I6G59_05235.
Formamide => Formate + Ammonia. Formamide + H2O <=> Formate + Ammonia (R00524, EC 3.5.1.49). Catalysed by formamidase: I6G59_05490.

Other genes on the map
prpB (I6G59_08275): methylisocitrate lyase [K03417; EC 4.1.3.30]
I6G59_03495: glucose 1-dehydrogenase [K22969; EC 1.1.1.47]

Modules complete in this genome
Cysteine biosynthesis, serine => cysteine (M00021)
Citrate cycle, first carbon oxidation, oxaloacetate => 2-oxoglutarate (M00010)
Citrate cycle, second carbon oxidation, 2-oxoglutarate => oxaloacetate (M00011)
Pentose phosphate pathway, non-oxidative phase, fructose-6P => ribose-5P (M00007)
Glycine cleavage system (M00621)
Methylcitrate cycle (M00982)
